Pathway: Polycyclic aromatic hydrocarbon degradation - Hydrogenophaga sp. BPS33
KEGG pathway hyn00624
Organism: Hydrogenophaga sp. BPS33 (Prokaryotes > Bacteria > Betaproteobacteria > Hydrogenophaga)
The steps and any description are KEGG's general ones. This genome's genes are matched to them by orthology.
Class: Metabolism > Xenobiotics biodegradation and metabolism

[Phthalate degradation, phthalate => protocatechuate (module M00623, complete in this genome)]
1) Phthalate => cis-4,5-Dihydroxycyclohexa-1(6),2-diene-1,2-dicarboxylate. Phthalate + Oxygen + NADH + H+ <=> cis-4,5-Dihydroxycyclohexa-1(6),2-diene-1,2-dicarboxylate + NAD+ (R03630, EC 1.14.12.7). Catalysed by phthalate 4,5-dioxygenase: F9K07_00645, F9K07_00650, F9K07_00665, F9K07_06620, F9K07_07515, F9K07_11625, F9K07_11660, F9K07_11665, F9K07_11680, F9K07_22870, F9K07_27550, F9K07_30150, F9K07_30200, F9K07_30250, F9K07_30395, F9K07_30445; phthalate 4,5-dioxygenase reductase component: F9K07_27570.
2) cis-4,5-Dihydroxycyclohexa-1(6),2-diene-1,2-dicarboxylate => 4,5-Dihydroxyphthalate. cis-4,5-Dihydroxycyclohexa-1(6),2-diene-1,2-dicarboxylate + NAD+ <=> 4,5-Dihydroxyphthalate + NADH + H+ (R05275, EC 1.3.1.64). Catalysed by phthalate 4,5-cis-dihydrodiol dehydrogenase: F9K07_27565.
3) 4,5-Dihydroxyphthalate => 3,4-Dihydroxybenzoate. 4,5-Dihydroxyphthalate <=> 3,4-Dihydroxybenzoate + CO2 (R01635, EC 4.1.1.55). Catalysed by 4,5-dihydroxyphthalate decarboxylase: F9K07_06630, F9K07_27555.

[Further reactions]
3,4-Dihydroxybenzoate => 3-Carboxy-cis,cis-muconate. 3,4-Dihydroxybenzoate + Oxygen <=> 3-Carboxy-cis,cis-muconate (R01631, EC 1.13.11.3). Catalysed by protocatechuate 3,4-dioxygenase, beta subunit: F9K07_27490.
3,4-Dihydroxybenzoate => 4-Carboxy-2-hydroxymuconate semialdehyde. 3,4-Dihydroxybenzoate + Oxygen <=> 4-Carboxy-2-hydroxymuconate semialdehyde (R01632, EC 1.13.11.8). Catalysed by protocatechuate 4,5-dioxygenase, alpha chain: ligA (F9K07_12200), F9K07_15790; protocatechuate 4,5-dioxygenase, beta chain: F9K07_12205, F9K07_15795.
4-Hydroxyphthalate => 3-Hydroxybenzoate. 4-Hydroxyphthalate <=> 3-Hydroxybenzoate + CO2 (R05375, EC 4.1.1.55). Catalysed by 4,5-dihydroxyphthalate decarboxylase: F9K07_06630, F9K07_27555.
3-Hydroxybenzoate => 3,4-Dihydroxybenzoate. 3-Hydroxybenzoate + Oxygen + NADPH + H+ <=> 3,4-Dihydroxybenzoate + NADP+ + H2O (R01628, EC 1.14.13.23). Catalysed by 3-hydroxybenzoate 4-monooxygenase: F9K07_22880.

[Modules complete in this genome]
Phthalate degradation, phthalate => protocatechuate (M00623)
